One subsystem of W298_S161.asm1 (Gibbons-Lab/2023_cdiff_venturelli), a genome-scale metabolic model of an organism or community that the file does not name: 7 reactions and 9 genes.
The model file names no subsystems; reactions are grouped by the subsystem or pathway that their identifiers have in BiGG, VMH, KEGG or MetaCyc, so a group may be only a fragment of its pathway.

1. Aconitase (half-reaction A, Citrate hydro-lyase), EC 4.2.1.3
   Citrate <=> Cis-Aconitate + H2O  (cytosol)
   Genes: W298_S161_k141_22_44
   Rhea 10228, 10229; KEGG R01325; MetaNetX MNXR95386

2. Aconitase (half-reaction B, Isocitrate hydro-lyase), EC 4.2.1.3
   Cis-Aconitate + H2O <=> Isocitrate  (cytosol)
   Genes: W298_S161_k141_22_44
   Rhea 22144, 22145; KEGG R01900; MetaNetX MNXR95387

3. Isocitrate dehydrogenase (NADP), EC 1.1.1.42
   Isocitrate + NADP+ <=> 2-Oxoglutarate + CO2 + NADPH  (cytosol)
   Genes: W298_S161_k141_22_43
   Rhea 19629, 19630; KEGG R00267; MetaNetX MNXR100781

4. 2-Oxogluterate dehydrogenase, EC 1.2.1.52, 1.2.4.2, 1.8.1.4, 2.3.1.61
   2-Oxoglutarate + CoA + NAD+ => CO2 + NADH + Succinyl-CoA  (cytosol)
   Genes: W298_S161_k141_23_86 and W298_S161_k141_26_8
   Rhea 27786, 27787; KEGG R08549; MetaNetX MNXR95655

5. Succinyl-CoA synthetase (ADP-forming), EC 6.2.1.5
   ATP + CoA + Succinate <=> ADP + Phosphate + Succinyl-CoA  (cytosol)
   Genes: W298_S161_k141_119_233
   Rhea 17661, 17662; KEGG R00405; MetaNetX MNXR104635

6. Fumarase, EC 4.2.1.2
   Fumarate + H2O <=> L-Malate  (cytosol)
   Genes: W298_S161_k141_117_37 and W298_S161_k141_117_38
   Rhea 12460, 12461; KEGG R01082; MetaNetX MNXR99705

7. Malate dehydrogenase, EC 1.1.1.299, 1.1.1.37
   L-Malate + NAD+ <=> H+ + NADH + Oxaloacetate  (cytosol)
   Genes: W298_S161_k141_119_345 or W298_S161_k141_128_89
   Rhea 21432, 21433; KEGG R00342; MetaNetX MNXR101439

Subsystem: Citric Acid Cycle